Metabolic pathways - Andreesenella formicacetica (part 5 of 6)
KEGG pathway cfm01100
Organism: Andreesenella formicacetica (Prokaryotes > Bacteria > Clostridia > Andreesenella)
Projected from a reference pathway through KEGG orthologs, so not all of it need apply to this organism.

Further reactions:
Propanoyl-CoA <=> Propanoyl phosphate. Propanoyl-CoA + Orthophosphate <=> Propanoyl phosphate + CoA (R00921, EC 2.3.1.8). Catalysed by putative phosphotransacetylase: BJL90_00645, BJL90_07710, BJL90_15500, BJL90_17235.
L-Glutamate <=> L-Glutamine. L-Glutamine + H2O <=> L-Glutamate + Ammonia (R00256, EC 6.3.5.5). Catalysed by carbamoyl-phosphate synthase large subunit: BJL90_02165, BJL90_09465, BJL90_12195; carbamoyl-phosphate synthase small subunit: BJL90_02170, BJL90_09460.
2-Oxoglutaramate <=> 2-Oxoglutarate. 2-Oxoglutaramate + H2O <=> 2-Oxoglutarate + Ammonia (R00269, EC 3.5.1.3). Catalysed by omega-amidase: BJL90_10500.
L-Glutamate <=> D-Glutamate (R00260, EC 5.1.1.3). Catalysed by glutamate racemase: BJL90_09925.
2-Oxoglutarate <=> L-Glutamate. 2 L-Glutamate + NADP+ <=> L-Glutamine + 2-Oxoglutarate + NADPH + H+ (R00114, EC 1.4.1.13). Catalysed by glutamate synthase (NADPH) large chain: BJL90_09545; glutamate synthase (NADPH) small chain: BJL90_06045, gltD.
2-Oxoglutarate <=> L-Glutamate. L-Glutamate + NAD+ + H2O <=> 2-Oxoglutarate + Ammonia + NADH + H+ (R00243, EC 1.4.1.2). Catalysed by glutamate dehydrogenase: BJL90_07420.
(4R)-4-Hydroxy-2-oxoglutarate <=> L-erythro-4-Hydroxyglutamate. L-erythro-4-Hydroxyglutamate + 2-Oxoglutarate <=> (4R)-4-Hydroxy-2-oxoglutarate + L-Glutamate (R05052, EC 2.6.1.1). Catalysed by aspartate aminotransferase: BJL90_16090, BJL90_16190; aspartate aminotransferase: BJL90_02730.
Glyoxylate <=> Glycolate. Glycolate + Acceptor <=> Glyoxylate + Reduced acceptor (R00476, EC 1.1.99.14). Catalysed by glycolate dehydrogenase FAD-linked subunit: BJL90_07620.
Glycine <=> L-2-Amino-3-oxobutanoic acid. Acetyl-CoA + Glycine <=> CoA + L-2-Amino-3-oxobutanoic acid (R00371, EC 2.3.1.29). Catalysed by glycine C-acetyltransferase: BJL90_10715.
Glycine <=> L-Threonine. L-Threonine <=> Glycine + Acetaldehyde (R00751, EC 4.1.2.48). Catalysed by threonine aldolase: BJL90_11760.
Ammonia <=> Hydroxylamine. Ammonia + NAD+ + H2O <=> Hydroxylamine + NADH + H+ (R00143, EC 1.7.99.1). Catalysed by hydroxylamine reductase: BJL90_03610, BJL90_08325, BJL90_10950.
(S)-Lactate <=> Lactoyl-CoA. Lactoyl-CoA + Propanoate <=> (S)-Lactate + Propanoyl-CoA (R01449, EC 2.8.3.1). Catalysed by propionate CoA-transferase: BJL90_20665.
(S)-Lactate <=> (R)-Lactate (R01450, EC 5.1.2.1). Catalysed by lactate racemase: BJL90_04475, BJL90_04880, BJL90_20900.
Pyruvate <=> Acetyl-CoA. Acetyl-CoA + Formate <=> CoA + Pyruvate (R00212, EC 2.3.1.54). Catalysed by formate C-acetyltransferase: BJL90_13400.
Pyruvate <=> L-Cysteine. L-Cysteine + H2O <=> Hydrogen sulfide + Pyruvate + Ammonia (R00782, EC 4.4.1.13). Catalysed by cysteine-S-conjugate beta-lyase: BJL90_18505; cysteine-S-conjugate beta-lyase: BJL90_17615, BJL90_17780.
L-Cystine <=> Thiocysteine. L-Cystine + H2O <=> Pyruvate + Ammonia + Thiocysteine (R02408, EC 4.4.1.13). Catalysed by cysteine-S-conjugate beta-lyase: BJL90_18505; cysteine-S-conjugate beta-lyase: BJL90_17615, BJL90_17780.
L-Cysteate <=> 3-Sulfopyruvate. L-Cysteate + 2-Oxoglutarate <=> 3-Sulfopyruvate + L-Glutamate (R02433, EC 2.6.1.1). Catalysed by aspartate aminotransferase: BJL90_16090, BJL90_16190; aspartate aminotransferase: BJL90_02730.
D-Alanine <=> D-Alanyl-D-alanine. ATP + 2 D-Alanine <=> ADP + Orthophosphate + D-Alanyl-D-alanine (R01150, EC 6.3.2.4). Catalysed by D-alanine-D-alanine ligase: BJL90_04210.
3-Sulfinylpyruvate <=> 3-Sulfino-L-alanine. 3-Sulfino-L-alanine + 2-Oxoglutarate <=> 3-Sulfinylpyruvate + L-Glutamate (R02619, EC 2.6.1.1). Catalysed by aspartate aminotransferase: BJL90_16090, BJL90_16190; aspartate aminotransferase: BJL90_02730.
L-Cysteine + [Enzyme]-cysteine <=> [Enzyme]-S-sulfanylcysteine. [Enzyme]-cysteine + L-Cysteine <=> [Enzyme]-S-sulfanylcysteine + L-Alanine (R07460, EC 2.8.1.7). Catalysed by cysteine desulfurase: BJL90_13375, BJL90_14700, BJL90_20750.
Pyruvate <=> (R)-Lactate. (R)-Lactate + 2 NAD+ + 2 Reduced ferredoxin <=> Pyruvate + 2 NADH + 2 Oxidized ferredoxin (R13049, EC 1.1.1.436). Catalysed by lactate dehydrogenase (NAD+,ferredoxin) subunit LctD: BJL90_04460; lactate dehydrogenase (NAD+,ferredoxin) subunit LctC: BJL90_04465; lactate dehydrogenase (NAD+,ferredoxin) subunit LctB: BJL90_04470.
Pyruvate <=> (S)-Lactate. (S)-Lactate + 2 NAD+ + 2 Reduced ferredoxin <=> Pyruvate + 2 NADH + 2 Oxidized ferredoxin (R13050, EC 1.1.1.436). Catalysed by lactate dehydrogenase (NAD+,ferredoxin) subunit LctD: BJL90_04460; lactate dehydrogenase (NAD+,ferredoxin) subunit LctC: BJL90_04465; lactate dehydrogenase (NAD+,ferredoxin) subunit LctB: BJL90_04470.
Mercaptopyruvate <=> L-Cysteine. L-Cysteine + 2-Oxoglutarate <=> Mercaptopyruvate + Glutamate (R00896, EC 2.6.1.1). Catalysed by aspartate aminotransferase: BJL90_16090, BJL90_16190; aspartate aminotransferase: BJL90_02730.
Phosphoenolpyruvate <=> Pyruvate. Nucleoside triphosphate + Pyruvate <=> NDP + Phosphoenolpyruvate (R02320, EC 2.7.1.40). Catalysed by pyruvate kinase: BJL90_01555.
Oxaloacetate <=> L-Aspartate. L-Aspartate + H2O + Oxygen <=> Oxaloacetate + Ammonia + Hydrogen peroxide (R00357, EC 1.4.3.16). Catalysed by L-aspartate oxidase: BJL90_05655.
Oxaloacetate <=> Pyruvate. Oxaloacetate + 2 Sodium cation <=> Pyruvate + CO2 + 2 Sodium cation (R12212, EC 7.2.4.2). Catalysed by oxaloacetate decarboxylase (Na+ extruding) subunit alpha: BJL90_16160; carboxybiotin decarboxylase: BJL90_04110.
L-Threonine <=> L-Threonine O-3-phosphate. L-Threonine + ATP <=> L-Threonine O-3-phosphate + ADP (R06531, EC 2.7.1.177). Catalysed by L-threonine kinase: BJL90_05860.
Glyoxylate <=> Glycolate. Glycolate + NAD+ <=> Glyoxylate + NADH + H+ (R00717, EC 1.1.1.26). Catalysed by glyoxylate reductase: BJL90_00450.
2-Oxoglutarate <=> Succinyl-CoA. 2-Oxoglutarate + CoA + NAD+ <=> Succinyl-CoA + CO2 + NADH + H+ (R08549, EC 1.2.1.105). Catalysed by dihydrolipoyl dehydrogenase: BJL90_08115, BJL90_11110.
Succinate semialdehyde <=> 2,4-Dihydroxyhept-2-enedioate. Succinate semialdehyde + Pyruvate <=> 2,4-Dihydroxyhept-2-enedioate (R01647, EC 4.1.2.52). Catalysed by 4-hydroxy-2-oxoheptanedioate aldolase: BJL90_09415.
(S)-Methylmalonate semialdehyde <=> L-3-Aminoisobutanoate. L-3-Aminoisobutanoate + 2-Oxoglutarate <=> (S)-Methylmalonate semialdehyde + L-Glutamate (R04188, EC 2.6.1.22). Catalysed by 4-aminobutyrate aminotransferase / (S)-3-amino-2-methylpropionate transaminase / 5-aminovalerate transaminase: BJL90_13785.
Glycerone phosphate <=> Methylglyoxal. Glycerone phosphate <=> Methylglyoxal + Orthophosphate (R01016, EC 4.2.3.3). Catalysed by methylglyoxal synthase: BJL90_13955.
D-Fructose 6-phosphate <=> D-Fructose 1,6-bisphosphate. Diphosphate + D-Fructose 6-phosphate <=> Orthophosphate + D-Fructose 1,6-bisphosphate (R00764, EC 2.7.1.90). Catalysed by ATP-dependent phosphofructokinase / diphosphate-dependent phosphofructokinase: BJL90_00840.
D-Ribulose 5-phosphate <=> D-Ribulose. ATP + D-Ribulose <=> ADP + D-Ribulose 5-phosphate (R01526, EC 2.7.1.16). Catalysed by ribulokinase: BJL90_07285.
GTP <=> Guanosine 3'-diphosphate 5'-triphosphate. ATP + GTP <=> AMP + Guanosine 3'-diphosphate 5'-triphosphate (R00429, EC 2.7.6.5). Catalysed by GTP diphosphokinase / guanosine-3',5'-bis(diphosphate) 3'-diphosphatase: BJL90_14445; GTP pyrophosphokinase: BJL90_20870.
Guanosine 3'-diphosphate 5'-triphosphate <=> Guanosine 3',5'-bis(diphosphate). Guanosine 3'-diphosphate 5'-triphosphate + H2O <=> Guanosine 3',5'-bis(diphosphate) + Orthophosphate (R03409, EC 3.6.1.11, 3.6.1.40). Catalysed by exopolyphosphatase / guanosine-5'-triphosphate,3'-diphosphate pyrophosphatase: BJL90_06170, BJL90_07110, BJL90_07120.
Guanosine 3',5'-bis(diphosphate) <=> GDP. Guanosine 3',5'-bis(diphosphate) + H2O <=> GDP + Diphosphate (R00336, EC 3.1.7.2). Catalysed by GTP diphosphokinase / guanosine-3',5'-bis(diphosphate) 3'-diphosphatase: BJL90_14445.
GDP <=> GTP. GTP + Pyruvate <=> GDP + Phosphoenolpyruvate (R00430, EC 2.7.1.40). Catalysed by pyruvate kinase: BJL90_01555.
Guanine <=> GMP. GMP + Diphosphate <=> Guanine + 5-Phospho-alpha-D-ribose 1-diphosphate (R01229, EC 2.4.2.22, 2.4.2.8). Catalysed by hypoxanthine phosphoribosyltransferase: BJL90_10855, BJL90_17250; xanthine phosphoribosyltransferase: BJL90_02115.
Xanthine <=> Xanthosine 5'-phosphate. Xanthosine 5'-phosphate + Diphosphate <=> Xanthine + 5-Phospho-alpha-D-ribose 1-diphosphate (R02142, EC 2.4.2.22, 2.4.2.8). Catalysed by hypoxanthine phosphoribosyltransferase: BJL90_10855, BJL90_17250; xanthine phosphoribosyltransferase: BJL90_02115.
Xanthosine 5'-phosphate <=> Xanthosine. Xanthosine 5'-phosphate + H2O <=> Xanthosine + Orthophosphate (R02719, EC 3.1.3.5). Catalysed by 5'/3'-nucleotidase: BJL90_16150.
Xanthosine <=> Xanthine. Xanthosine + Orthophosphate <=> Xanthine + alpha-D-Ribose 1-phosphate (R02297, EC 2.4.2.1). Catalysed by purine-nucleoside phosphorylase: BJL90_15275, BJL90_15280.
dGTP <=> dGMP. dGTP + H2O <=> dGMP + Diphosphate (R01855, EC 3.6.1.-). Catalysed by XTP/dITP diphosphohydrolase: BJL90_07915.
dGTP <=> Deoxyguanosine. dGTP + H2O <=> Deoxyguanosine + Triphosphate (R01856, EC 3.1.5.1). Catalysed by dGTPase: BJL90_17700.
Deoxyguanosine <=> dGMP. dGMP + H2O <=> Deoxyguanosine + Orthophosphate (R01968, EC 3.1.3.5). Catalysed by 5'/3'-nucleotidase: BJL90_16150.
Deoxyguanosine <=> Guanine. Deoxyguanosine + Orthophosphate <=> Guanine + 2-Deoxy-D-ribose 1-phosphate (R01969, EC 2.4.2.1). Catalysed by purine-nucleoside phosphorylase: BJL90_15275, BJL90_15280.
GTP <=> dGTP. GTP + Formate <=> dGTP + CO2 + H2O (R11633, EC 1.1.98.6). Catalysed by ribonucleoside-triphosphate reductase (formate): BJL90_09965.
Tetrahydrofolate <=> Folinic acid. Folinic acid + L-Glutamate <=> Tetrahydrofolate + N-Formyl-L-glutamate (R03189, EC 2.1.2.5). Catalysed by glutamate formiminotransferase / 5-formyltetrahydrofolate cyclo-ligase: BJL90_01680.
Folinic acid <=> 5,10-Methenyltetrahydrofolate. ATP + Folinic acid + H+ <=> ADP + Orthophosphate + 5,10-Methenyltetrahydrofolate (R02301, EC 6.3.3.2). Catalysed by glutamate formiminotransferase / 5-formyltetrahydrofolate cyclo-ligase: BJL90_01680; 5-formyltetrahydrofolate cyclo-ligase: BJL90_01840.
Tetrahydrofolate <=> 10-Formyltetrahydrofolate. L-Methionyl-tRNA + 10-Formyltetrahydrofolate <=> Tetrahydrofolate + N-Formylmethionyl-tRNA (R03940, EC 2.1.2.9). Catalysed by methionyl-tRNA formyltransferase: BJL90_16845.
Tetrahydrofolate <=> 5,10-Methenyltetrahydrofolate. 5'-Phosphoribosylglycinamide + 5,10-Methenyltetrahydrofolate + H2O <=> 5'-Phosphoribosyl-N-formylglycinamide + Tetrahydrofolate (R04326, EC 2.1.2.2). Catalysed by phosphoribosylglycinamide formyltransferase 1: BJL90_07560.
L-Methionine <=> Methanethiol. O-Acetyl-L-homoserine + Methanethiol <=> L-Methionine + Acetate (R00651, EC 2.5.1.49). Catalysed by O-acetylhomoserine (thiol)-lyase: BJL90_04550.
Adenosine <=> Adenine. Adenosine + Orthophosphate <=> Adenine + alpha-D-Ribose 1-phosphate (R01561, EC 2.4.2.1). Catalysed by purine-nucleoside phosphorylase: BJL90_15275, BJL90_15280; purine-nucleoside/S-methyl-5'-thioadenosine phosphorylase / adenosine deaminase: BJL90_17105.
AMP <=> Adenine. AMP + Diphosphate <=> Adenine + 5-Phospho-alpha-D-ribose 1-diphosphate (R00190, EC 2.4.2.7). Catalysed by adenine phosphoribosyltransferase: BJL90_14440.
dATP <=> dADP. dATP + Pyruvate <=> dADP + Phosphoenolpyruvate (R01138, EC 2.7.1.40). Catalysed by pyruvate kinase: BJL90_01555.
dADP <=> dAMP. ATP + dAMP <=> ADP + dADP (R01547, EC 2.7.4.3). Catalysed by adenylate kinase: BJL90_03715.
dAMP <=> Deoxyadenosine. dAMP + H2O <=> Deoxyadenosine + Orthophosphate (R02088, EC 3.1.3.5). Catalysed by 5'/3'-nucleotidase: BJL90_16150.
Deoxyadenosine <=> Adenine. Deoxyadenosine + Orthophosphate <=> Adenine + 2-Deoxy-D-ribose 1-phosphate (R02557, EC 2.4.2.1). Catalysed by purine-nucleoside phosphorylase: BJL90_15275, BJL90_15280.
ATP <=> dATP. ATP + Formate <=> dATP + CO2 + H2O (R11634, EC 1.1.98.6). Catalysed by ribonucleoside-triphosphate reductase (formate): BJL90_09965.
Sulfite <=> Sulfate. Sulfite + Oxygen + H2O <=> Sulfate + Hydrogen peroxide (R00533, EC 1.8.3.1). Catalysed by sulfite oxidase: BJL90_19580.
Sulfite <=> Hydrogen sulfide. Sulfite + 3 NADH + 3 H+ <=> Hydrogen sulfide + 3 NAD+ + 3 H2O (R10146). Catalysed by anaerobic sulfite reductase subunit C: BJL90_04355; anaerobic sulfite reductase subunit A: BJL90_04345; anaerobic sulfite reductase subunit B: BJL90_04350.
Cob(I)yrinate a,c diamide <=> Adenosyl cobyrinate a,c diamide. Cob(I)yrinate a,c diamide + ATP <=> Adenosyl cobyrinate a,c diamide + Triphosphate (R05220, EC 2.5.1.17). Catalysed by cob(I)alamin adenosyltransferase: BJL90_17255; cob(I)alamin adenosyltransferase: BJL90_10775.
Aminoimidazole ribotide <=> 5-Hydroxybenzimidazole. Aminoimidazole ribotide + S-Adenosyl-L-methionine + Reduced acceptor <=> 5-Hydroxybenzimidazole + 5'-Deoxyadenosine + L-Methionine + Formate + Ammonia + Orthophosphate + Acceptor (R11919, EC 4.1.99.23). Catalysed by 5-hydroxybenzimidazole synthase: BJL90_15685, BJL90_15690.
5-Hydroxybenzimidazole <=> 5-Methoxybenzimidazole. S-Adenosyl-L-methionine + 5-Hydroxybenzimidazole <=> S-Adenosyl-L-homocysteine + 5-Methoxybenzimidazole (R12854, EC 2.1.1.405). Catalysed by 5-hydroxybenzimidazole ribotide O-methyltransferase: BJL90_15675.
5-Methoxybenzimidazole <=> 5-Methoxy-6-methylbenzimidazole (R12855). Catalysed by 5-methoxybenzimidazole methyltransferase: BJL90_15670.
5-Methoxy-6-methylbenzimidazole <=> Dimethylbenzimidazole (R12856). Catalysed by 5-methoxy-6-methylbenzimidazole methyltransferase: BJL90_15665.
1-(5'-Phosphoribosyl)-5-amino-4-imidazolecarboxamide <=> 5-Amino-4-imidazolecarboxyamide. 1-(5'-Phosphoribosyl)-5-amino-4-imidazolecarboxamide + Diphosphate <=> 5-Amino-4-imidazolecarboxyamide + 5-Phospho-alpha-D-ribose 1-diphosphate (R04378, EC 2.4.2.7). Catalysed by adenine phosphoribosyltransferase: BJL90_14440.
Hypoxanthine <=> Deoxyinosine. Deoxyinosine + Orthophosphate <=> Hypoxanthine + 2-Deoxy-D-ribose 1-phosphate (R02748, EC 2.4.2.1). Catalysed by purine-nucleoside phosphorylase: BJL90_15275, BJL90_15280.
IMP <=> Hypoxanthine. IMP + Diphosphate <=> Hypoxanthine + 5-Phospho-alpha-D-ribose 1-diphosphate (R01132, EC 2.4.2.8). Catalysed by hypoxanthine phosphoribosyltransferase: BJL90_10855, BJL90_17250.
Dimethylallyl diphosphate <=> tRNA containing 6-isopentenyladenosine. Dimethylallyl diphosphate + tRNA adenine <=> Diphosphate + tRNA containing 6-isopentenyladenosine (R01122, EC 2.5.1.75). Catalysed by tRNA dimethylallyltransferase: BJL90_15735.
2-Oxobutanoate <=> Propanoyl-CoA. 2 Oxidized ferredoxin + 2-Oxobutanoate + CoA <=> 2 Reduced ferredoxin + Propanoyl-CoA + CO2 + 2 H+ (R01199, EC 1.2.7.1). Catalysed by pyruvate ferredoxin oxidoreductase alpha subunit: porA, BJL90_09065; pyruvate ferredoxin oxidoreductase beta subunit: BJL90_08470, BJL90_09070; pyruvate ferredoxin oxidoreductase delta subunit: BJL90_08460, BJL90_09080; pyruvate ferredoxin oxidoreductase gamma subunit: BJL90_08455, BJL90_09075.
2-Oxobutanoate <=> Propanoyl-CoA. 2-Oxobutanoate + CoA <=> Propanoyl-CoA + Formate (R06987, EC 2.3.1.54). Catalysed by formate C-acetyltransferase: BJL90_13400.
D-Fructose <=> D-Fructose 6-phosphate. ATP + D-Fructose <=> ADP + D-Fructose 6-phosphate (R00760, EC 2.7.1.4). Catalysed by fructokinase: BJL90_00110.
D-Fructose 1-phosphate <=> Glycerone phosphate. D-Fructose 1-phosphate <=> Glycerone phosphate + D-Glyceraldehyde (R02568, EC 4.1.2.13). Catalysed by fructose-bisphosphate aldolase, class II: BJL90_20860.
D-Fructose 1-phosphate <=> D-Fructose 1,6-bisphosphate. ATP + D-Fructose 1-phosphate <=> ADP + D-Fructose 1,6-bisphosphate (R13203, EC 2.7.1.56). Catalysed by 1-phosphofructokinase: BJL90_12295.
D-Fructose <=> D-Fructose 1-phosphate. Protein N(pi)-phospho-L-histidine + D-Fructose <=> Protein histidine + D-Fructose 1-phosphate (R03232, EC 2.7.1.202). Catalysed by fructose PTS system EIIBC or EIIC component: BJL90_12305.
beta-D-Glucose <=> beta-D-Glucose 6-phosphate. ATP + beta-D-Glucose <=> ADP + beta-D-Glucose 6-phosphate (R01600, EC 2.7.1.2). Catalysed by glucokinase: BJL90_08905.
CTP <=> CMP. CTP + H2O <=> CMP + Diphosphate (R00515, EC 3.6.1.-). Catalysed by nucleoside triphosphate pyrophosphatase: BJL90_13910.
CMP <=> Cytidine. CMP + H2O <=> Cytidine + Orthophosphate (R00511, EC 3.1.3.5). Catalysed by 5'/3'-nucleotidase: BJL90_16150.
Cytidine <=> Uridine. Cytidine + H2O <=> Uridine + Ammonia (R01878, EC 3.5.4.5). Catalysed by cytidine deaminase: BJL90_17840.
Cytidine <=> Cytosine. Cytidine + Orthophosphate <=> Cytosine + alpha-D-Ribose 1-phosphate (R02296, EC 2.4.2.2). Catalysed by pyrimidine-nucleoside phosphorylase: deoA.
CMP <=> Cytidine. ATP + Cytidine <=> ADP + CMP (R00513, EC 2.7.1.48). Catalysed by uridine kinase: BJL90_10685.
CMP <=> Cytidine. UTP + Cytidine <=> UDP + CMP (R00516). Catalysed by uridine kinase: BJL90_10685.
CMP <=> Cytidine. GTP + Cytidine <=> GDP + CMP (R00517, EC 2.7.1.48). Catalysed by uridine kinase: BJL90_10685.
CMP <=> Cytidine. dATP + Cytidine <=> dADP + CMP (R01548). Catalysed by uridine kinase: BJL90_10685.
CMP <=> Cytidine. dGTP + Cytidine <=> dGDP + CMP (R02091). Catalysed by uridine kinase: BJL90_10685.
CMP <=> Cytidine. dCTP + Cytidine <=> dCDP + CMP (R02371). Catalysed by uridine kinase: BJL90_10685.
CMP <=> Cytidine. dUTP + Cytidine <=> dUDP + CMP (R02372). Catalysed by uridine kinase: BJL90_10685.
CDP <=> CMP. ATP + CMP <=> ADP + CDP (R00512, EC 2.7.4.25). Catalysed by CMP/dCMP kinase: BJL90_16130.
dUDP <=> dUMP. ATP + dUMP <=> ADP + dUDP (R02098, EC 2.7.4.9). Catalysed by dTMP kinase: BJL90_05925.
dUMP <=> dCMP. dCMP + H2O <=> dUMP + Ammonia (R01663, EC 3.5.4.12). Catalysed by dCMP deaminase: BJL90_06505.
dUTP <=> UTP. UTP + Formate <=> dUTP + CO2 + H2O (R11635, EC 1.1.98.6). Catalysed by ribonucleoside-triphosphate reductase (formate): BJL90_09965.
CTP <=> dCTP. CTP + Formate <=> dCTP + CO2 + H2O (R11636, EC 1.1.98.6). Catalysed by ribonucleoside-triphosphate reductase (formate): BJL90_09965.
L-Lysine <=> (3S)-3,6-Diaminohexanoate (R00461, EC 5.4.3.2). Catalysed by lysine 2,3-aminomutase: BJL90_04150.
5-Aminopentanoate <=> D-Proline (R02825, EC 1.4.1.12). Catalysed by 2,4-diaminopentanoate dehydrogenase: BJL90_14515.
Glutaconyl-1-CoA <=> Crotonoyl-CoA. Glutaconyl-1-CoA <=> Crotonoyl-CoA + CO2 (R03028, EC 1.3.8.6, 7.2.4.5). Catalysed by carboxybiotin decarboxylase: BJL90_04110.
(2R,5S)-2,5-Diaminohexanoate <=> 2-Amino-5-oxohexanoate. (2R,5S)-2,5-Diaminohexanoate + H2O + NAD+ <=> 2-Amino-5-oxohexanoate + Ammonia + NADH + H+ (R04687, EC 1.4.1.12). Catalysed by 2,4-diaminopentanoate dehydrogenase: BJL90_14515.
(2R,5S)-2,5-Diaminohexanoate <=> 2-Amino-5-oxohexanoate. (2R,5S)-2,5-Diaminohexanoate + H2O + NADP+ <=> 2-Amino-5-oxohexanoate + Ammonia + NADPH + H+ (R04688, EC 1.4.1.12). Catalysed by 2,4-diaminopentanoate dehydrogenase: BJL90_14515.
L-Serine <=> Dehydroalanine. L-Serine <=> Dehydroalanine + H2O (R00590, EC 4.3.1.17). Catalysed by L-serine dehydratase: BJL90_14060, BJL90_14065.
L-Serine <=> 5,10-Methylenetetrahydromethanopterin. L-Serine + 5,6,7,8-Tetrahydromethanopterin <=> 5,10-Methylenetetrahydromethanopterin + Glycine + H2O (R09099, EC 2.1.2.1). Catalysed by glycine hydroxymethyltransferase: BJL90_04730, BJL90_14500.
Chitin <=> N-Acetyl-D-glucosamine. Chitin + H2O <=> N-Acetyl-D-glucosamine + Chitin (R01206, EC 3.2.1.14). Catalysed by chitinase: BJL90_13765.
Chitin <=> Chitobiose. Chitin + H2O <=> Chitobiose + Chitin (R02334, EC 3.2.1.14). Catalysed by chitinase: BJL90_13765.
Chitobiose <=> N-Acetyl-D-glucosamine. Chitobiose + H2O <=> 2 N-Acetyl-D-glucosamine (R00022, EC 3.2.1.52). Catalysed by beta-N-acetylhexosaminidase: BJL90_11045.
Uroporphyrinogen I <=> Coproporphyrinogen I. Uroporphyrinogen I <=> Coproporphyrinogen I + 4 CO2 (R04972, EC 4.1.1.37). Catalysed by uroporphyrinogen decarboxylase: BJL90_17490, BJL90_17545.
Hydroxyproline <=> L-1-Pyrroline-3-hydroxy-5-carboxylate. Hydroxyproline + NAD+ <=> L-1-Pyrroline-3-hydroxy-5-carboxylate + NADH + H+ (R03291, EC 1.5.1.2). Catalysed by pyrroline-5-carboxylate reductase: BJL90_08595.
Hydroxyproline <=> L-1-Pyrroline-3-hydroxy-5-carboxylate. Hydroxyproline + NADP+ <=> L-1-Pyrroline-3-hydroxy-5-carboxylate + NADPH + H+ (R03293, EC 1.5.1.2). Catalysed by pyrroline-5-carboxylate reductase: BJL90_08595.
Hydroxyproline <=> (S)-1-Pyrroline-5-carboxylate. Hydroxyproline <=> (S)-1-Pyrroline-5-carboxylate + H2O (R11819, EC 4.2.1.172). Catalysed by trans-4-hydroxy-L-proline dehydratase: BJL90_19455.
alpha-D-Ribose 1-phosphate <=> D-Ribose 5-phosphate (R01057, EC 5.4.2.2, 5.4.2.7). Catalysed by phosphoglucomutase: BJL90_06815; phosphopentomutase: BJL90_15270.
UMP <=> UTP. UTP + H2O <=> UMP + Diphosphate (R00662, EC 3.6.1.-). Catalysed by nucleoside triphosphate pyrophosphatase: BJL90_13910.
UMP <=> Uridine. UMP + H2O <=> Uridine + Orthophosphate (R00963, EC 3.1.3.5). Catalysed by 5'/3'-nucleotidase: BJL90_16150.
UMP <=> Uracil. UMP + Diphosphate <=> Uracil + 5-Phospho-alpha-D-ribose 1-diphosphate (R00966, EC 2.4.2.9). Catalysed by uracil phosphoribosyltransferase: BJL90_06500; pyrimidine operon attenuation protein / uracil phosphoribosyltransferase: BJL90_16895.
UMP <=> Uridine. UTP + Uridine <=> UDP + UMP (R00967). Catalysed by uridine kinase: BJL90_10685.
UMP <=> Uridine. GTP + Uridine <=> GDP + UMP (R00968, EC 2.7.1.48). Catalysed by uridine kinase: BJL90_10685.
UMP <=> Uridine. ITP + Uridine <=> IDP + UMP (R00970). Catalysed by uridine kinase: BJL90_10685.
UMP <=> Uridine. dGTP + Uridine <=> dGDP + UMP (R01880). Catalysed by uridine kinase: BJL90_10685.
UMP <=> Uridine. dTTP + Uridine <=> dTDP + UMP (R02097). Catalysed by uridine kinase: BJL90_10685.
UMP <=> Uridine. dCTP + Uridine <=> dCDP + UMP (R02327). Catalysed by uridine kinase: BJL90_10685.
UMP <=> Uridine. dUTP + Uridine <=> dUDP + UMP (R02332). Catalysed by uridine kinase: BJL90_10685.
Thiamin diphosphate <=> Thiamin monophosphate. Thiamin diphosphate + H2O <=> Thiamin monophosphate + Orthophosphate (R00615, EC 3.6.1.-). Catalysed by ribosome biogenesis GTPase / thiamine phosphate phosphatase: BJL90_16810.
Thiamin diphosphate <=> Thiamin triphosphate. Thiamin diphosphate + ADP <=> Thiamin triphosphate + AMP (R11319, EC 2.7.4.3). Catalysed by adenylate kinase: BJL90_03715.
meso-2,6-Diaminoheptanedioate <=> UDP-N-acetylmuramoyl-L-alanyl-gamma-D-glutamyl-meso-2,6-diaminopimelate. ATP + UDP-N-acetylmuramoyl-L-alanyl-D-glutamate + meso-2,6-Diaminoheptanedioate <=> ADP + Orthophosphate + UDP-N-acetylmuramoyl-L-alanyl-gamma-D-glutamyl-meso-2,6-diaminopimelate (R02788, EC 6.3.2.13). Catalysed by UDP-N-acetylmuramoyl-L-alanyl-D-glutamate--2,6-diaminopimelate ligase: BJL90_10140, BJL90_17190.
UDP-N-acetylmuramoyl-L-alanyl-gamma-D-glutamyl-meso-2,6-diaminopimelate <=> UDP-N-acetylmuramoyl-L-alanyl-D-glutamyl-6-carboxy-L-lysyl-D-alanyl-D-alanine. ATP + UDP-N-acetylmuramoyl-L-alanyl-gamma-D-glutamyl-meso-2,6-diaminopimelate + D-Alanyl-D-alanine <=> ADP + Orthophosphate + UDP-N-acetylmuramoyl-L-alanyl-D-glutamyl-6-carboxy-L-lysyl-D-alanyl-D-alanine (R04617, EC 6.3.2.10). Catalysed by UDP-N-acetylmuramoyl-tripeptide--D-alanyl-D-alanine ligase: BJL90_17185.
UDP-N-acetylmuramoyl-L-alanyl-D-glutamyl-6-carboxy-L-lysyl-D-alanyl-D-alanine <=> Undecaprenyl-diphospho-N-acetylmuramoyl-L-alanyl-D-glutamyl-meso-2,6-diaminopimeloyl-D-alanyl-D-alanine. UDP-N-acetylmuramoyl-L-alanyl-D-glutamyl-6-carboxy-L-lysyl-D-alanyl-D-alanine + di-trans,poly-cis-Undecaprenyl phosphate <=> UMP + Undecaprenyl-diphospho-N-acetylmuramoyl-L-alanyl-D-glutamyl-meso-2,6-diaminopimeloyl-D-alanyl-D-alanine (R05630, EC 2.7.8.13). Catalysed by phospho-N-acetylmuramoyl-pentapeptide-transferase: BJL90_17180.
Undecaprenyl-diphospho-N-acetylmuramoyl-L-alanyl-D-glutamyl-meso-2,6-diaminopimeloyl-D-alanyl-D-alanine <=> Undecaprenyl-diphospho-N-acetylmuramoyl-(N-acetylglucosamine)-L-alanyl-D-glutamyl-meso-2,6-diaminopimeloyl-D-alanyl-D-alanine. Undecaprenyl-diphospho-N-acetylmuramoyl-L-alanyl-D-glutamyl-meso-2,6-diaminopimeloyl-D-alanyl-D-alanine + UDP-N-acetyl-alpha-D-glucosamine <=> Undecaprenyl-diphospho-N-acetylmuramoyl-(N-acetylglucosamine)-L-alanyl-D-glutamyl-meso-2,6-diaminopimeloyl-D-alanyl-D-alanine + UDP (R05032, EC 2.4.1.227). Catalysed by UDP-N-acetylglucosamine--N-acetylmuramyl-(pentapeptide) pyrophosphoryl-undecaprenol N-acetylglucosamine transferase: BJL90_17165.
O-Succinyl-L-homoserine <=> 2-Oxobutanoate. O-Succinyl-L-homoserine + H2O <=> 2-Oxobutanoate + Succinate + Ammonia (R00999, EC 2.5.1.48). Catalysed by cystathionine gamma-synthase: BJL90_18510.
O-Succinyl-L-homoserine <=> L-Homocysteine. O-Succinyl-L-homoserine + Hydrogen sulfide <=> L-Homocysteine + Succinate (R01288, EC 2.5.1.48). Catalysed by cystathionine gamma-synthase: BJL90_18510.
Formylanthranilate <=> Anthranilate. Formylanthranilate + H2O <=> Formate + Anthranilate (R00988, EC 3.5.1.9). Catalysed by arylformamidase: BJL90_17465.
3-Hydroxyanthranilate <=> Cinnavalininate. 2 3-Hydroxyanthranilate + 4 Oxygen <=> Cinnavalininate + 2 Superoxide + 2 Hydrogen peroxide + 2 H+ (R02670, EC 1.11.1.6). Catalysed by catalase: BJL90_17400.
Nicotinate D-ribonucleotide <=> Nicotinate. Nicotinate D-ribonucleotide + Diphosphate + ADP + Orthophosphate <=> Nicotinate + 5-Phospho-alpha-D-ribose 1-diphosphate + ATP + H2O + H+ (R01724, EC 6.3.4.21). Catalysed by nicotinate phosphoribosyltransferase: BJL90_05970.
Nicotinate D-ribonucleotide <=> Nicotinate D-ribonucleoside. Nicotinate D-ribonucleotide + H2O <=> Nicotinate D-ribonucleoside + Orthophosphate (R03346, EC 3.1.3.5). Catalysed by 5'/3'-nucleotidase: BJL90_16150.
Nicotinate D-ribonucleoside <=> Nicotinate. Nicotinate D-ribonucleoside + Orthophosphate <=> Nicotinate + alpha-D-Ribose 1-phosphate + H+ (R02295, EC 2.4.2.1). Catalysed by purine-nucleoside phosphorylase: BJL90_15275, BJL90_15280.
NAD+ <=> NADP+. ATP + NAD+ <=> ADP + NADP+ (R00104, EC 2.7.1.23). Catalysed by NAD+ kinase: BJL90_12550.
dGDP <=> dGTP. dGTP + Pyruvate <=> dGDP + Phosphoenolpyruvate (R01858, EC 2.7.1.40). Catalysed by pyruvate kinase: BJL90_01555.
dGDP <=> dGMP. ATP + dGMP <=> ADP + dGDP (R02090, EC 2.7.4.8). Catalysed by guanylate kinase: BJL90_16870.
dCDP <=> dCMP. ATP + dCMP <=> ADP + dCDP (R01665, EC 2.7.4.25). Catalysed by CMP/dCMP kinase: BJL90_16130.
1,4-beta-D-Mannan <=> D-Mannose. 1,4-beta-D-Mannan + (n-1) H2O <=> n D-Mannose (R01332, EC 3.2.1.78). Catalysed by mannan endo-1,4-beta-mannosidase: BJL90_13290.
L-Alanine <=> D-Alanine (R00401, EC 5.1.1.1). Catalysed by alanine racemase: BJL90_02020.
Formylmethanofuran <=> Formate. Formylmethanofuran + H2O <=> Formate + Methanofuran (R08060, EC 1.2.7.12). Catalysed by formylmethanofuran dehydrogenase subunit E: BJL90_10090.
Formate <=> CO2. Formate + NAD+ <=> H+ + CO2 + NADH (R00519, EC 1.17.1.9). Catalysed by formate dehydrogenase major subunit: BJL90_09760, BJL90_18970, BJL90_18975; formate dehydrogenase iron-sulfur subunit: BJL90_18965.
L-Citrulline <=> L-Arginine. L-Arginine + H2O <=> L-Citrulline + Ammonia (R00552, EC 3.5.3.6). Catalysed by arginine deiminase: BJL90_12655.
Indole <=> L-Tryptophan. L-Serine + Indole <=> L-Tryptophan + H2O (R00674, EC 4.2.1.20). Catalysed by tryptophan synthase alpha chain: BJL90_07800; tryptophan synthase beta chain: BJL90_07795, BJL90_09610.
2-Dehydro-3-deoxy-D-gluconate <=> (4S)-4,6-Dihydroxy-2,5-dioxohexanoate. 2-Dehydro-3-deoxy-D-gluconate + NAD+ <=> (4S)-4,6-Dihydroxy-2,5-dioxohexanoate + NADH + H+ (R01542, EC 1.1.1.127). Catalysed by 2-dehydro-3-deoxy-D-gluconate 5-dehydrogenase: BJL90_09330, BJL90_18355.
O-Phospho-L-serine <=> L-Cysteine. O-Phospho-L-serine + Hydrogen sulfide <=> L-Cysteine + Orthophosphate (R07274, EC 2.5.1.47). Catalysed by cysteine synthase: BJL90_11990, BJL90_13745, BJL90_20155.
Tryptamine <=> Indole-3-acetaldehyde. Tryptamine + H2O + Oxygen <=> Indole-3-acetaldehyde + Ammonia + Hydrogen peroxide (R02173, EC 1.4.3.4). Catalysed by monoamine oxidase: BJL90_17285.
Thymine <=> Thymidine. Thymidine + Orthophosphate <=> Thymine + 2-Deoxy-D-ribose 1-phosphate (R01570, EC 2.4.2.2). Catalysed by pyrimidine-nucleoside phosphorylase: deoA.
Thymidine <=> dTMP. ATP + Thymidine <=> ADP + dTMP (R01567, EC 2.7.1.21). Catalysed by thymidine kinase: BJL90_06440.
dTTP <=> dTMP. dTTP + H2O <=> dTMP + Diphosphate (R11323, EC 3.6.1.-). Catalysed by nucleoside triphosphate pyrophosphatase: BJL90_13910.
Thymidine <=> dTMP. dTMP + H2O <=> Thymidine + Orthophosphate (R01569, EC 3.1.3.5). Catalysed by 5'/3'-nucleotidase: BJL90_16150.
7,8-Diaminononanoate <=> 8-Amino-7-(carboxyamino)nonanoate. 7,8-Diaminononanoate + CO2 <=> 8-Amino-7-(carboxyamino)nonanoate (R12933, EC 6.3.3.3). Catalysed by dethiobiotin synthetase: BJL90_12085.
Biotin <=> Biotinyl-5'-AMP. ATP + Biotin <=> Diphosphate + Biotinyl-5'-AMP (R01074, EC 6.3.4.15). Catalysed by BirA family transcriptional regulator, biotin operon repressor / biotin---[acetyl-CoA-carboxylase] ligase: BJL90_04105.
Biotinyl-5'-AMP <=> Holo-[carboxylase]. Biotinyl-5'-AMP + Apo-[carboxylase] <=> AMP + Holo-[carboxylase] (R05145, EC 6.3.4.15). Catalysed by BirA family transcriptional regulator, biotin operon repressor / biotin---[acetyl-CoA-carboxylase] ligase: BJL90_04105.
Urea <=> HCO3-. Urea + 2 H2O <=> HCO3- + 2 Ammonia (R13420, EC 3.5.1.5). Catalysed by urease subunit alpha: BJL90_11315; urease subunit beta: BJL90_11310; urease subunit gamma: BJL90_11305.
HCO3- <=> CO2. HCO3- + H+ <=> CO2 + H2O (R10092, EC 4.2.1.1). Catalysed by carbonic anhydrase: BJL90_20055.
Starch <=> Dextrin. Starch <=> Dextrin + Maltose (R02112, EC 3.2.1.133). Catalysed by cyclomaltodextrinase / maltogenic alpha-amylase / neopullulanase: BJL90_02305.
Cyclomaltodextrin <=> Maltodextrin. Cyclomaltodextrin + H2O <=> Maltodextrin (R03122, EC 3.2.1.54). Catalysed by cyclomaltodextrinase / maltogenic alpha-amylase / neopullulanase: BJL90_02305.
Maltodextrin <=> Maltose. Maltodextrin + H2O <=> Maltose (R11262, EC 3.2.1.133). Catalysed by cyclomaltodextrinase / maltogenic alpha-amylase / neopullulanase: BJL90_02305.
Maltose <=> D-Glucose. Amylose + n D-Glucose <=> n Maltose (R05196, EC 2.4.1.25). Catalysed by 4-alpha-glucanotransferase: BJL90_02360.
